Reactions with no subsystem in an organism or community that the file does not name (part 1 of 2)
Subsystem of genome5 (anttonalberdi/metadeep), a genome-scale metabolic model of an organism or community that the file does not name. It holds 313 reactions and 188 genes.

- a β-lactam + H2O → a substituted β-amino acid + H+ in the cytosol. β-lactamase, encoded by NODE_5_length_343829_cov_14.104202_10.
- ampicillin + H2O → (4S)-2-[(S)-[(2R)-2-amino-2-phenylacetamido](carboxylato)methyl]-5,5-dimethyl-1,3-thiazolidine-4-carboxylate + H+ in the cytosol. RXN-20894, encoded by NODE_5_length_343829_cov_14.104202_10.
- hydrosulfide ⇌ S2- + H+ in the cytosol. RXN-22287, no gene assigned.
- dihydrogen phosphate ⇌ phosphate + H+ in the cytosol. RXN-22388, no gene assigned.
- H+ + 2-iminoacetate + H2O → glyoxylate + ammonium in the cytosol. RXN-13329, no gene assigned.
- acetic acid ⇌ acetate + H+ in the cytosol. RXN-22319, no gene assigned.
- a 2,3,4-saturated fatty acyl CoA + acetate → a 2,3,4-saturated fatty acid + acetyl-CoA in the cytosol. acetate CoA-transferase, encoded by (NODE_5_length_343829_cov_14.104202_172) or (NODE_5_length_343829_cov_14.104202_181).
- kanamycin B + acetyl-CoA → H+ + N6'-acetylkanamycin-B + CoA in the cytosol. Acetyl-CoA:kanamycin-B N6'-acetyltransferase, encoded by NODE_2_length_382724_cov_13.584793_15.
- pyruvate + CoA + an oxidized flavodoxin + H+ ⇌ acetyl-CoA + CO2 + a reduced flavodoxin in the cytosol. pyruvate-flavodoxin oxidoreductase, encoded by NODE_2_length_382724_cov_13.584793_261.
- chloramphenicol + acetyl-CoA → chloramphenicol 3-acetate + CoA in the cytosol. chloramphenicol O-acetyltransferase, encoded by (NODE_19_length_172691_cov_13.064089_152) or (NODE_5_length_343829_cov_14.104202_63).
- acetyl-CoA + spermidine ⇌ N8-acetylspermidine + H+ + CoA in the cytosol. spermidine N8-acetyltransferase, encoded by NODE_5_length_343829_cov_14.104202_14.
- acetyl-CoA + an aliphatic α,ω-diamine → N-acetyl-diamine + CoA + H+ in the cytosol. diamine N-acetyltransferase, encoded by NODE_5_length_343829_cov_14.104202_14.
- acetyl-CoA + propane-1,3-diamine → N-(3-aminopropyl)acetamide + CoA + H+ in the cytosol. propane-1,3-diamine N-acetyltransferase, encoded by NODE_5_length_343829_cov_14.104202_14.
- maltose + acetyl-CoA → 6-O-acetyl-α-D-glucopyranosyl-(1→4)-D-glucose + CoA in the cytosol. maltose O-acetyltransferase, encoded by (NODE_5_length_343829_cov_14.104202_112) or (NODE_64_length_104035_cov_12.641248_55).
- a β-D-galactoside + acetyl-CoA ⇌ a 6-acetyl-β-D-galactoside + CoA in the cytosol. galactoside O-acetyltransferase, encoded by NODE_5_length_343829_cov_14.104202_112.
- S-adenosyl-L-methionine + a [formate C acetyltransferase]-glycine + a reduced flavodoxin → a [formate C acetyltransferase]-glycin -2-yl radical + 5'-deoxyadenosine + L-methionine + a flavodoxin semiquinone + H+ in the cytosol. pyruvate formate lyase activating enzyme, encoded by NODE_2_length_382724_cov_13.584793_126.
- L-methionine + hydrogen peroxide → L-methionine-(R)-S-oxide + H2O in the cytosol. RXN0-7188, no gene assigned.
- L-methionine + an oxidized thioredoxin + H2O ⇌ L-methionine-(R)-S-oxide + a reduced thioredoxin in the cytosol. methionine-(R)-sulfoxide reductase, encoded by NODE_1_length_395334_cov_14.366799_131.
- a protein-L-methionine-(R)-S-oxide + a reduced thioredoxin → a [protein]-L-methionine + an oxidized thioredoxin + H2O in the cytosol. protein-methionine-S-oxide reductase, encoded by NODE_64_length_104035_cov_12.641248_26.
- a [protein]-L-methionine + an oxidized thioredoxin + H2O ⇌ a protein-L-methionine-(S)-S-oxide + a reduced thioredoxin in the cytosol. protein-methionine-S-oxide reductase, encoded by NODE_64_length_104035_cov_12.641248_26.
- 3 S-adenosyl-L-methionine + arsenic triglutathione + 3 a reduced thioredoxin → 3 S-adenosyl-L-homocysteine + trimethylarsane + 3 glutathione + 3 an oxidized thioredoxin + 3 H+ in the cytosol. S-adenosyl-L-methionine:arsenite As-methyltransferase, encoded by NODE_56_length_115866_cov_14.368169_58.
- S-adenosyl-L-homocysteine + H2O + H+ → ammonium + S-inosyl-L-homocysteine in the cytosol. S-adenosylhomocysteine deaminase, encoded by NODE_19_length_172691_cov_13.064089_127.
- trimethylarsane + hydrogen peroxide → trimethylarsine oxide + H2O in the cytosol. RXN-22327, no gene assigned.
- glutathione + fumarate → S-(2-succinyl)-glutathione in the cytosol. RXN-22643, no gene assigned.
- thiarsahydroxy-[arsenate reductase] + glutathione + H+ → S-glutathionyl-thiarsahydroxy-[arsenate reductase] + H2O in the cytosol. RXN-21025, no gene assigned.
- S-glutathionyl-thiarsahydroxy-[arsenate reductase] + a reduced glutaredoxin → S-arsorososulfanethiol-[arsenate reductase] + a [glutaredoxin]-glutathione disulfide + H2O in the cytosol. RXN-21026, no gene assigned.
- S-arsorososulfanethiol-[arsenate reductase] + 2 H2O → an [arsenate reductase]-L-cysteine + arsenite + H+ in the cytosol. RXN-21027, no gene assigned.
- an [arsenate reductase]-L-cysteine + arsenate + H+ → thiarsahydroxy-[arsenate reductase] + H2O in the cytosol. RXN-21024, no gene assigned.
- 2 glutathione + an organic hydroperoxide → glutathione disulfide + H2O + an alcohol in the cytosol. peroxiredoxin, encoded by NODE_1_length_395334_cov_14.366799_36.
- a [glutathione-S-transferase]-L-cysteine + glutathione + an oxidized electron carrier → a [glutathione-S-transferase]-(glutathion-S-yl)-L-cysteine + a reduced two electron carrier in the cytosol. RXN-20697, no gene assigned.
- 2 S-adenosyl-L-methionine + an N6-L-threonylcarbamoyladenine37 in tRNA + a sulfurated + a reduced two electron carrier → a 2-methylsulfanyl-N6-L-threonylcarbamoyladenine37 in tRNA + S-adenosyl-L-homocysteine + an unsulfurated + 5'-deoxyadenosine + L-methionine + an oxidized electron carrier + 2 H+ in the cytosol. RXN-14531, encoded by NODE_109_length_82086_cov_13.291512_17.
- L-methionine + hydrogen peroxide → L-methionine S-oxide + H2O in the cytosol. L-methionine S-oxide reductase (H2O2), no gene assigned.
- L-methionine + hydrogen peroxide → L-methionine-(S)-S-oxide + H2O in the cytosol. RXN0-7187, no gene assigned.
- an [L-cysteine desulfurase]-S-sulfanyl-L-cysteine + an unsulfurated ⇌ an [L-cysteine desulfurase]-L-cysteine + a sulfurated in the cytosol. RXN-12587, no gene assigned.
- 2 S-adenosyl-L-methionine + a [ribosomal protein S12] L-aspartate89 + a sulfurated + a reduced two electron carrier → a [ribosomal protein S12]-3-methylsulfanyl-L-aspartate89 + S-adenosyl-L-homocysteine + an unsulfurated + L-methionine + 5'-deoxyadenosine + an oxidized electron carrier + 2 H+ in the cytosol. protein methylthiotransferase, encoded by NODE_2_length_382724_cov_13.584793_48.
- 2 S-adenosyl-L-methionine + N6-(3-methylbut-2-en-1-yl)-adenosine37 in tRNA + a sulfurated + a reduced two electron carrier → 2-(methylsulfanyl)-N6-prenyladenosine37 in tRNA + S-adenosyl-L-homocysteine + an unsulfurated + 5'-deoxyadenosine + L-methionine + an oxidized electron carrier + 2 H+ in the cytosol. isopentenyl-adenosine tRNA methylthiolase, encoded by NODE_27_length_154224_cov_13.721565_115.
- S-adenosyl-L-methionine + N6-(3-methylbut-2-en-1-yl)-adenosine37 in tRNA + a sulfurated + a reduced two electron carrier → N6-(3-methylbut-2-en-1-yl)-2-thioadenosine37 in tRNA + an unsulfurated + 5'-deoxyadenosine + L-methionine + an oxidized electron carrier + H+ in the cytosol. RXN-14480, no gene assigned.
- S-adenosyl-L-methionine + N6-(3-methylbut-2-en-1-yl)-2-thioadenosine37 in tRNA → 2-(methylsulfanyl)-N6-prenyladenosine37 in tRNA + S-adenosyl-L-homocysteine + H+ in the cytosol. RXN-14481, no gene assigned.
- a [1-Cys-peroxiredoxin]-S-hydroxy-L-cysteine + a [glutathione-S-transferase]-(glutathion-S-yl)-L-cysteine + a reduced two electron carrier → a [1-Cys-peroxiredoxin]-(glutathion-S-yl)-L-cysteine + a [glutathione-S-transferase]-L-cysteine + H2O + an oxidized electron carrier in the cytosol. RXN-20695, no gene assigned.
- a [1-Cys-peroxiredoxin]-(glutathion-S-yl)-L-cysteine + glutathione → a [1-Cys-peroxiredoxin]-L-cysteine + glutathione disulfide in the cytosol. RXN-20696, no gene assigned.
- hydrogen peroxide + a [1-Cys-peroxiredoxin]-L-cysteine → a [1-Cys-peroxiredoxin]-S-hydroxy-L-cysteine + H2O in the cytosol. RXN-22618, no gene assigned.
- a [1-Cys-peroxiredoxin]-S-hydroxy-L-cysteine + a reduced thioredoxin → a [1-Cys-peroxiredoxin]-L-cysteine + an oxidized thioredoxin + H2O in the cytosol. RXN-22616, no gene assigned.
- an organic hydroperoxide + a [1-Cys-peroxiredoxin]-L-cysteine → a [1-Cys-peroxiredoxin]-S-hydroxy-L-cysteine + an alcohol in the cytosol. RXN-20694, no gene assigned.
- L-cysteine + a carboxy-adenylated-[ThiS sulfur-carrier protein] + a reduced two electron carrier → L-alanine + a thiocarboxylated-[ThiS sulfur-carrier protein] + AMP + an oxidized electron carrier + 2 H+ in the cytosol. cysteine desulfurase, encoded by NODE_27_length_154224_cov_13.721565_46.
- aldehydo-D-glucose + L-alanine → N-(1-deoxy-D-fructos-1-yl)-L-alanine + H2O in the cytosol. RXN-22778, no gene assigned.
- a uridine34 in tRNA + a [protein]-S-sulfanyl-L-cysteine + ATP + a reduced two electron carrier → a 2-thiouridine34 in tRNA + a [protein]-L-cysteine + AMP + diphosphate + an oxidized electron carrier + H+ in the cytosol. RXN-16820, encoded by (NODE_2_length_382724_cov_13.584793_246) or (NODE_64_length_104035_cov_12.641248_83) or (NODE_56_length_115866_cov_14.368169_1).
- methylglyoxal + a [protein]-L-cysteine → an S-(1-hydroxy-2-oxopropyl)-[protein]-L-cysteine in the cytosol. RXN-17633, no gene assigned.
- an S-(1-hydroxy-2-oxopropyl)-[protein]-L-cysteine + H2O ⇌ a [protein]-L-cysteine + (R)-lactate + H+ in the cytosol. protein deglycase, encoded by NODE_5_length_343829_cov_14.104202_233.
- (R)-lactate + H+ ⇌ (R)-lactic acid in the cytosol. RXN-22604, no gene assigned.
- an Nω-(1-hydroxy-2-oxopropyl)-[protein]-L-arginine + H2O ⇌ a [protein]-L-arginine + (R)-lactate + H+ in the cytosol. protein deglycase, encoded by NODE_5_length_343829_cov_14.104202_233.
- methylglyoxal + a [protein]-L-arginine → an Nω-(1-hydroxy-2-oxopropyl)-[protein]-L-arginine in the cytosol. RXN-17629, no gene assigned.
- an Nω-(1-hydroxy-2-oxopropyl)-[protein]-L-arginine → a [protein]-L-lysine-N-2-(4,5-dihydro-4-methyl-1H-imidazol-4,5-diol) + H+ in the cytosol. RXN-17635, no gene assigned.
- a [protein]-L-lysine-N-2-(4,5-dihydro-4-methyl-1H-imidazol-4,5-diol) → a [protein]-L-lysine-N-2-(4,5-dihydro-4-methyl-1H-imidazol-5-one) + H2O in the cytosol. RXN-17636, no gene assigned.
- an O4-methylthymine in DNA + a [protein]-L-cysteine ⇌ a thymine in DNA + a [protein]-S-methyl-L-cysteine in the cytosol. O4-methylthymine-DNA methyltransferase, encoded by (NODE_1_length_395334_cov_14.366799_66) or (NODE_23_length_161204_cov_13.972740_91).
- an O6-methylguanine in DNA + a [protein]-L-cysteine → a guanine in DNA + a [protein]-S-methyl-L-cysteine in the cytosol. O6-alkylguanine-DNA-alkyltransferase, encoded by (NODE_1_length_395334_cov_14.366799_66) or (NODE_23_length_161204_cov_13.972740_91).
- S-adenosyl-L-methionine + arsenic triglutathione + a reduced thioredoxin + 2 H2O → S-adenosyl-L-homocysteine + methylarsonous acid + an oxidized thioredoxin + H+ + 3 glutathione in the cytosol. arsenite methyltransferase, encoded by NODE_56_length_115866_cov_14.368169_58.
- methylarsonous acid ⇌ methylarsonite + 2 H+ in the cytosol. RXN-22318, no gene assigned.
- S-adenosyl-L-methionine + roxarsone (III)-glutathione complex + H2O + a reduced thioredoxin → S-adenosyl-L-homocysteine + methylroxarsone (III) + 2 glutathione + an oxidized thioredoxin in the cytosol. S-adenosyl-L-methionine:roxarsone As-methyltransferase, encoded by NODE_56_length_115866_cov_14.368169_58.
- 2 methylroxarsone (III) + dioxygen → 2 methylroxarsone (V) + 2 H+ in the cytosol. RXN-22360, no gene assigned.
- S-adenosyl-L-methionine + HAPA (III)-glutathione complex + H2O + a reduced thioredoxin → S-adenosyl-L-homocysteine + (3-amino-4-hydroxyphenyl)(methyl)arsinous acid + 2 glutathione + an oxidized thioredoxin + H+ in the cytosol. S-adenosyl-L-methionine:HAPA As-methyltransferase, encoded by NODE_56_length_115866_cov_14.368169_58.
- 2 (3-amino-4-hydroxyphenyl)(methyl)arsinous acid + dioxygen → 2 (3-amino-4-hydroxyphenyl)(methyl)arsinate + 2 H+ in the cytosol. RXN-22361, no gene assigned.
- a reduced thioredoxin + hydrogen peroxide → an oxidized thioredoxin + 2 H2O in the cytosol. RXN0-267, encoded by NODE_1_length_395334_cov_14.366799_36.
- a reduced thioredoxin + an organic hydroperoxide → an oxidized thioredoxin + H2O + an alcohol in the cytosol. RXN0-5468, encoded by NODE_1_length_395334_cov_14.366799_36.
- a reduced thioredoxin + hydrogen peroxide → an oxidized thioredoxin + 2 H2O in the cytosol. thioredoxin peroxidase, encoded by NODE_1_length_395334_cov_14.366799_36.
- a reduced thioredoxin + an organic hydroperoxide → an oxidized thioredoxin + H2O + an alcohol in the cytosol. peroxiredoxin, encoded by NODE_1_length_395334_cov_14.366799_36.
- a reduced thioredoxin + a [2-Cys peroxiredoxin] with a disulfide bond → an oxidized thioredoxin + a [2-Cys peroxiredoxin] with reduced L-cysteine residues in the cytosol. RXN0-5468, no gene assigned.
- a [2-Cys peroxiredoxin] with reduced L-cysteine residues + hydrogen peroxide → a [2-Cys peroxiredoxin] with hydroxylated L-cysteine + H2O in the cytosol. RXN-22619, no gene assigned.
- a [2-Cys peroxiredoxin] with hydroxylated L-cysteine → a [2-Cys peroxiredoxin] with a disulfide bond + H2O in the cytosol. RXN-19954, no gene assigned.
- a reduced glutaredoxin + a [2-Cys peroxiredoxin] with a disulfide bond → an oxidized glutaredoxin + a [2-Cys peroxiredoxin] with reduced L-cysteine residues in the cytosol. RXN-20688, no gene assigned.
- a [2-Cys peroxiredoxin] with reduced L-cysteine residues + an organic hydroperoxide → a [2-Cys peroxiredoxin] with hydroxylated L-cysteine + an alcohol in the cytosol. RXN-19953, no gene assigned.
- a [2-Cys peroxiredoxin] with a disulfide bond + a reduced → a [2-Cys peroxiredoxin] with reduced L-cysteine residues + an oxidized in the cytosol. RXN-20692, no gene assigned.
- a [lipoyl-carrier protein]-N6-[(R)-dihydrolipoyl]-L-lysine + a [2-Cys peroxiredoxin] with a disulfide bond → a [lipoyl-carrier protein]-N6-[(R)-lipoyl]-L-lysine + a [2-Cys peroxiredoxin] with reduced L-cysteine residues in the cytosol. RXN-20689, no gene assigned.
- a reduced flavodoxin + NADP+ ⇌ an oxidized flavodoxin + NADPH + H+ in the cytosol. flavodoxin-NADP+ reductase, encoded by NODE_1_length_395334_cov_14.366799_74.
- pentanoyl-CoA + acetate → pentanoate + acetyl-CoA in the cytosol. pentanoyl-CoA:acetate CoA-transferase, encoded by (NODE_5_length_343829_cov_14.104202_172) or (NODE_5_length_343829_cov_14.104202_181).
- pentanoate + ATP ⇌ pentanoyl phosphate + ADP in the cytosol. RXN-21792, encoded by NODE_2_length_382724_cov_13.584793_297.
- aldehydo-D-glucose ⇌ D-glucopyranose in the cytosol. RXN-14408, no gene assigned.
- NADPH → 1,2-dihydro-β-NADP in the cytosol. RXN-16765, no gene assigned.
- a uridine55 in tRNA → a pseudouridine55 in tRNA in the cytosol. tRNA pseudouridine55 synthase, encoded by NODE_23_length_161204_cov_13.972740_38.
- carbonic acid ⇌ hydrogencarbonate + H+ in the cytosol. RXN-18031, no gene assigned.
- hydrogencarbonate ⇌ carbonate + H+ in the cytosol. RXN-18032, no gene assigned.
- ammonia + H+ ⇌ ammonium in the cytosol. RXN-11811, no gene assigned.
- a double stranded DNA + ATP → a negatively supercoiled DNA + ADP + phosphate in the cytosol. gyrase, encoded by (NODE_23_length_161204_cov_13.972740_34) or (NODE_42_length_131803_cov_14.099872_3).
- bleomycin A2 + H2O → deamido-bleomycin A2 + ammonium in the cytosol. RXN-21220, encoded by NODE_23_length_161204_cov_13.972740_33.
- bleomycin B2 + H2O → deamido-bleomycin B2 + ammonium in the cytosol. RXN-21219, encoded by NODE_23_length_161204_cov_13.972740_33.
- a [protein]-L-tyrosine phosphate + H2O → phosphate + a [protein]-L-tyrosine in the cytosol. protein-tyrosine phosphatase, encoded by NODE_64_length_104035_cov_12.641248_57.
- a [protein]-L-tyrosine + 2 dioxygen → topaquinone + hydrogen peroxide + H+ in the cytosol. RXN-16454, no gene assigned.
- a bleomycin + H2O → a deamido-bleomycin + ammonium in the cytosol. aminopeptidase C (Lactococcus lactis) [4], encoded by NODE_23_length_161204_cov_13.972740_33.
- 2 NADH + 2 H+ + dioxygen → 2 NAD+ + 2 H2O in the cytosol. rxn13771, encoded by NODE_2_length_382724_cov_13.584793_210.
- a phosphatidylethanolamine + lipid A (E. coli) + H+ → a 1,2-diacyl-sn-glycerol + lipid A 4'-(2-aminoethyl diphosphate) (E. coli) in the cytosol. RXN-16282, encoded by NODE_64_length_104035_cov_12.641248_51.
- a peptide with an N-terminal Xaa-L-proline + H2O → a proteinogenic amino acid + a peptide with an N-terminal L-proline + H+ in the cytosol. proline aminopeptidase, encoded by NODE_1_length_395334_cov_14.366799_167.
- H2O + type-1 transmembrane proteins → cleaved type-1 transmembrane proteins in the cytosol. rhomboid protease, encoded by NODE_2_length_382724_cov_13.584793_206.
- a peptide with an N-terminal Xaa-L-proline + H2O → a proteinogenic amino acid + a peptide with an N-terminal L-proline + H+ in the cytosol. aminopeptidase, encoded by NODE_1_length_395334_cov_14.366799_167.
- S-adenosyl-L-methionine + a guanine37 in tRNA → an N1-methylguanine37 in tRNA + S-adenosyl-L-homocysteine + H+ in the cytosol. tRNA m1G37 methyltransferase, encoded by NODE_23_length_161204_cov_13.972740_3.
- a [protein] N-terminal-formyl-L-methionine + H2O ⇌ an N-terminal L-methionyl-[protein] + formate in the cytosol. peptide deformylase, encoded by NODE_2_length_382724_cov_13.584793_235.
- a 2'-deoxyribonucleoside + ATP → a 2'-deoxyribonucleoside 5'-monophosphate + ADP + H+ in the cytosol. deoxynucleoside kinase, encoded by NODE_1_length_395334_cov_14.366799_177.
- UDP-MurNAc-L-Ala-γ-D-Glu-meso-DAP + D-alanyl-D-lactate + ATP → UDP-N-acetyl-α-D-muramoyl-L-alanyl-γ-D-glutamyl-meso-2,6-diaminopimeloyl-D-alanyl-D-lactate + ADP + phosphate + H+ in the cytosol. RXN-22608, encoded by (NODE_2_length_382724_cov_13.584793_200) or (NODE_5_length_343829_cov_14.104202_154).
- UDP-N-acetyl-α-D-muramoyl-L-alanyl-γ-D-glutamyl-meso-2,6-diaminopimeloyl-D-alanyl-D-lactate + di-trans,octa-cis-undecaprenyl phosphate → Und-PP-MurNAc-L-Ala-γ-D-Glu-meso-DAP-D-Ala-D-Lac + UMP in the cytosol. RXN-22610, encoded by NODE_2_length_382724_cov_13.584793_180.
- Und-PP-MurNAc-L-Ala-γ-D-Glu-meso-DAP-D-Ala-D-Lac + UDP-N-acetyl-α-D-glucosamine → Und-PP-[β-D-GlcNAc-(1→4)]-MurNAc-L-Ala-γ-D-Glu-meso-DAP-D-Ala-D-Lac + UDP + H+ in the cytosol. RXN-22611, encoded by NODE_23_length_161204_cov_13.972740_25.
- Und-PP-[β-D-GlcNAc-(1→4)]-MurNAc-L-Ala-γ-D-Glu-meso-DAP-D-Ala-D-Lac + H2O → ditrans,octacis-undecaprenyldiphospho-N-acetyl-(N-acetylglucosaminyl)muramate + L-alanyl-γ-D-glutamyl-meso-2,6-diaminopimeloyl-D-alanyl-D-lactate + H+ in the cytosol. RXN-22613, encoded by (NODE_1_length_395334_cov_14.366799_140) or (NODE_2_length_382724_cov_13.584793_197).
- a phosphatidylethanolamine + lipid A (E. coli) + H+ → a 1,2-diacyl-sn-glycerol + lipid A 1-(2-aminoethyl diphosphate) (E. coli) in the cytosol. RXN-16283, encoded by NODE_64_length_104035_cov_12.641248_51.
- a phosphatidylethanolamine + lipid A 1-(2-aminoethyl diphosphate) (E. coli) + H+ → a 1,2-diacyl-sn-glycerol + lipid A 1,4'-bis(2-aminoethyl diphosphate) (E. coli) in the cytosol. RXN-16284, encoded by NODE_64_length_104035_cov_12.641248_51.
- RNase III mRNA processing substrate + 2 H2O → RNase III processing product mRNA + 2 an mRNA fragment in the cytosol. ribonuclease III, encoded by NODE_2_length_382724_cov_13.584793_231.
- UDP-N-acetyl-α-D-glucosamine + a lipid I → a lipid II + UDP + H+ in the cytosol. UDP-N-acetyl-D-glucosamine:N-acetylmuramoyl-pentapeptide-diphosphoundecaprenol 4-beta-N-acetylglucosaminlytransferase, encoded by NODE_23_length_161204_cov_13.972740_25.
- a lipid II + H2O → ditrans,octacis-undecaprenyldiphospho-N-acetyl-(N-acetylglucosaminyl)muramate + a peptidoglycan pentapeptide in the cytosol. N-acetylmuramoyl-L-alanine amidase, encoded by (NODE_1_length_395334_cov_14.366799_140) or (NODE_2_length_382724_cov_13.584793_197).
- a phosphatidylethanolamine + lipid A-core oligosaccharide (E. coli K-12 core type) + H+ → a 1,2-diacyl-sn-glycerol + lipid A-core oligosaccharide pyrophosphoethanolamine in the cytosol. phosphoethanolamine transferase, encoded by NODE_64_length_104035_cov_12.641248_51.
- S-adenosyl-L-methionine + a cytidine1402 in 16S rRNA → S-adenosyl-L-homocysteine + an N4-methylcytidine1402 in 16S rRNA + H+ in the cytosol. 16S rRNA m4C1402 methyltransferase, encoded by NODE_2_length_382724_cov_13.584793_184.
- a double stranded DNA + H2O → a 5'-phosphooligonucleotide in the cytosol. exodeoxyribonuclease V, encoded by NODE_64_length_104035_cov_12.641248_32.
- S-adenosyl-L-methionine + a guanine966 in 16S rRNA → S-adenosyl-L-homocysteine + an N2-methylguanine966 in 16S rRNA + H+ in the cytosol. 16S rRNA m2G966 methyltransferase, encoded by NODE_64_length_104035_cov_12.641248_29.
- a β-D-galactoside + H2O → a non galactosylated galactose acceptor + Galactose in the cytosol. β-galactosidase, encoded by (NODE_5_length_343829_cov_14.104202_164) or (NODE_1_length_395334_cov_14.366799_150) or (NODE_27_length_154224_cov_13.721565_123).
- aldehydo-D-galactose ⇌ Galactose in the cytosol. RXN-14409, no gene assigned.
- 4-nitrophenyl-β-D-galactoside + H2O → 4-nitrophenol + Galactose + H+ in the cytosol. p-nitrophenyl-β-D-galactoside β-galactosidase, encoded by (NODE_5_length_343829_cov_14.104202_164) or (NODE_1_length_395334_cov_14.366799_150) or (NODE_27_length_154224_cov_13.721565_123).
- NAD(P)H + (3R,5S)-3-hydroxy-1-pyrroline-5-carboxylate + 2 H+ → trans-4-hydroxy-L-proline + NAD(P)+ in the cytosol. RXN66-546, encoded by NODE_19_length_172691_cov_13.064089_12.
- H2O + an oligopeptide → 2 a peptide in the cytosol. oligopeptidase, encoded by NODE_2_length_382724_cov_13.584793_170.
- a peptidyl-dipeptidase Dcp substrate + H2O → a peptide + a dipeptide in the cytosol. peptidyl-dipeptidase, encoded by (NODE_2_length_382724_cov_13.584793_169) or (NODE_2_length_382724_cov_13.584793_170).
- S-adenosyl-L-methionine + a uracil1498 in 16S rRNA → S-adenosyl-L-homocysteine + an N3-methyluracil1498 in 16S rRNA + H+ in the cytosol. 16S rRNA m3U1498 methyltransferase, encoded by NODE_2_length_382724_cov_13.584793_168.
- S-adenosyl-L-methionine + a cytosine1962 in 23S rRNA → a 5-methylcytosine1962 in 23S rRNA + S-adenosyl-L-homocysteine + H+ in the cytosol. 23S rRNA m5C1962 methyltransferase, encoded by (NODE_2_length_382724_cov_13.584793_164) or (NODE_2_length_382724_cov_13.584793_306).
- N-acetyl-α-D-muramoyl-L-alanine + H2O → N-acetyl-D-muramate + L-alanine in the cytosol. RXN-14267, encoded by (NODE_1_length_395334_cov_14.366799_140) or (NODE_2_length_382724_cov_13.584793_197).
- peptidoglycan dimer with pentapeptide stems (meso-diaminopimelate containing) + H2O → peptidoglycan dimer with a single pentapeptide stem (meso-diaminopimelate containing) + L-alanyl-γ-D-glutamyl-meso-2,6-diaminopimeloyl-D-alanyl-D-alanine in the cytosol. N-acetylmuramoyl-L-alanine amidase, encoded by (NODE_1_length_395334_cov_14.366799_140) or (NODE_2_length_382724_cov_13.584793_197).
- felinine + H2O → 3-methyl-3-sulfanylbutan-1-ol + pyruvate + ammonium in the cytosol. felinine β-lyase, encoded by NODE_109_length_82086_cov_13.291512_58.
- S-fenclorimyl-L-cysteine + H2O → 6-chloro-2-phenyl-4-sulfanylpyrimidine + pyruvate + ammonium in the cytosol. S-fenclorimyl-L-cysteine β-lyase, encoded by NODE_109_length_82086_cov_13.291512_58.
- CTP + a 2,3,4-saturated 1,2-diacyl-sn-glycerol 3-phosphate + H+ → diphosphate + a CDP-2,3,4-saturated-diacylglycerol in the cytosol. CTP:2,3,4-saturated L-phosphatidate cytidylyltransferase, encoded by NODE_5_length_343829_cov_14.104202_95.
- S-fenclorimyl-L-cysteine → 2-aminoprop-2-enoate + 6-chloro-2-phenyl-4-sulfanylpyrimidine in the cytosol. RXN-19584, no gene assigned.
- S-adenosyl-L-methionine + a guanine46 in tRNA → an N7-methylguanine46 in tRNA + S-adenosyl-L-homocysteine in the cytosol. tRNA m7G46 methyltransferase, encoded by NODE_2_length_382724_cov_13.584793_135.
- CTP + a 1-acyl-2-arachidonoyl-sn-glycerol 3-phosphate + H+ → a CDP-1-acyl-2-arachidonoyl-glycerol + diphosphate in the cytosol. RXN-20524, encoded by NODE_5_length_343829_cov_14.104202_95.
- a uracil in DNA + H2O → a DNA containing an apurinic/apyrimidinic site + uracil in the cytosol. uracil-DNA glycosylase, encoded by NODE_2_length_382724_cov_13.584793_133.
- a DNA containing an apurinic/apyrimidinic site → a DNA with 3'-terminal unsaturated sugar + a 5'-phospho-[DNA] + H+ in the cytosol. AP endonuclease class I, encoded by NODE_1_length_395334_cov_14.366799_331.
- a [DNA]-3'-hydroxyl + a 5'-phospho-[DNA] + NAD+ → a deoxyribonucleic acid + AMP + β-nicotinamide D-ribonucleotide + H+ in the cytosol. DNA ligase, encoded by NODE_19_length_172691_cov_13.064089_50.
- a 2'-deoxyribonucleoside 5'-triphosphate + a deoxyribonucleic acid → diphosphate + a deoxyribonucleic acid in the cytosol. DNA polymerase, encoded by (NODE_1_length_395334_cov_14.366799_106) or (NODE_19_length_172691_cov_13.064089_23) or (NODE_1_length_395334_cov_14.366799_301) or (NODE_64_length_104035_cov_12.641248_72) or (NODE_2_length_382724_cov_13.584793_103) or (NODE_64_length_104035_cov_12.641248_71) or (NODE_1_length_395334_cov_14.366799_237) or (NODE_64_length_104035_cov_12.641248_79).
- a 2'-deoxyribonucleoside 5'-triphosphate + a deoxyribonucleic acid → a deoxyribonucleic acid + 2 phosphate in the cytosol. DNA polymerase, encoded by (NODE_1_length_395334_cov_14.366799_106) or (NODE_19_length_172691_cov_13.064089_23) or (NODE_1_length_395334_cov_14.366799_301) or (NODE_64_length_104035_cov_12.641248_72) or (NODE_2_length_382724_cov_13.584793_103) or (NODE_64_length_104035_cov_12.641248_71) or (NODE_1_length_395334_cov_14.366799_237) or (NODE_64_length_104035_cov_12.641248_79).
- a [DNA ligase]-N6-(5'-adenylyl)-L-lysine + a 5'-phospho-[DNA] + 2 H+ → an adenosine-5'-diphospho-5'-[DNA] + a [DNA ligase]-L-lysine in the cytosol. RXN-17918, no gene assigned.
- an adenosine-5'-diphospho-5'-[DNA] + a [DNA]-3'-hydroxyl → a deoxyribonucleic acid + AMP + H+ in the cytosol. RXN-17919, no gene assigned.
- NAD+ + a [DNA ligase]-L-lysine → a [DNA ligase]-N6-(5'-adenylyl)-L-lysine + β-nicotinamide D-ribonucleotide + 2 H+ in the cytosol. RXN-17920, no gene assigned.
- a pyrimidine base lesion in DNA + H2O ⇌ a [DNA]-3'-α,β-unsaturated aldehyde + a 5'-phospho-[DNA] + a modified nucleobase + H+ in the cytosol. bifunctional DNA glycosylase, encoded by NODE_1_length_395334_cov_14.366799_331.
- a DNA containing an apurinic/apyrimidinic site + H2O → a 5'-deoxyribose-5-phosphate-[DNA] + a [DNA]-3'-hydroxyl + H+ in the cytosol. endonuclease IV, encoded by NODE_1_length_395334_cov_14.366799_185.
- roseoflavin + ATP → roseoflavin 5'-phosphate + ADP + H+ in the cytosol. roseoflavin kinase, encoded by (NODE_64_length_104035_cov_12.641248_75) or (NODE_5_length_343829_cov_14.104202_92).
- roseoflavin 5'-phosphate + ATP + H+ → roseoflavin adenine dinucleotide + diphosphate in the cytosol. RXN-18511, encoded by (NODE_64_length_104035_cov_12.641248_75) or (NODE_5_length_343829_cov_14.104202_92).
- S-(1-hydroxyhexan-3-yl)-L-cysteine + H2O → 3-sulfanylhexan-1-ol + pyruvate + ammonium in the cytosol. S-(1-hydroxyhexan-3-yl)-L-cysteine β-lyase, encoded by NODE_109_length_82086_cov_13.291512_58.
- S-(1-hydroxyhexan-3-yl)-L-cysteine → 2-aminoprop-2-enoate + 3-sulfanylhexan-1-ol in the cytosol. RXN-19548, no gene assigned.
- S-(4-hydroxy-2-methylpentan-2-yl)-L-cysteine + H2O → 4-methyl-4-sulfanylpentan-2-ol + pyruvate + ammonium in the cytosol. RXN-19556, encoded by NODE_109_length_82086_cov_13.291512_58.
- S-(4-hydroxy-2-methylpentan-2-yl)-L-cysteine → 2-aminoprop-2-enoate + 4-methyl-4-sulfanylpentan-2-ol in the cytosol. RXN-19555, no gene assigned.
- L-djenkolate + H2O → S-(sulfanylmethyl)-L-cysteine + pyruvate + ammonium in the cytosol. L-djenkolate β-lyase, encoded by NODE_109_length_82086_cov_13.291512_58.
- L-djenkolate → S-(sulfanylmethyl)-L-cysteine + 2-aminoprop-2-enoate in the cytosol. RXN-19582, no gene assigned.
- S-benzyl-L-cysteine + H2O → benzyl thiol + pyruvate + ammonium in the cytosol. S-benzyl-L-cysteine β-lyase, encoded by NODE_109_length_82086_cov_13.291512_58.
- S-benzyl-L-cysteine → 2-aminoprop-2-enoate + benzyl thiol in the cytosol. RXN-19559, no gene assigned.
- H+ + an adenine34 in tRNA + H2O → a hypoxanthine 34 in tRNAs + ammonium in the cytosol. ADAR1, encoded by NODE_2_length_382724_cov_13.584793_148.
- S-(5-hydroxypentan-3-yl)-L-cysteine + H2O → 3-sulfanylpentan-1-ol + pyruvate + ammonium in the cytosol. RXN-19554, encoded by NODE_109_length_82086_cov_13.291512_58.
- S-(5-hydroxypentan-3-yl)-L-cysteine → 2-aminoprop-2-enoate + 3-sulfanylpentan-1-ol in the cytosol. RXN-19553, no gene assigned.
- an S-alkyl-L-cysteine + H2O → an alkyl-thiol + pyruvate + ammonium in the cytosol. S-alkyl-L-cysteinase, encoded by NODE_109_length_82086_cov_13.291512_58.
- an S-alkyl-L-cysteine → an alkyl-thiol + 2-aminoprop-2-enoate in the cytosol. RXN-15577, no gene assigned.
- S-ethyl-L-cysteine + H2O → ethanethiol + pyruvate + ammonium in the cytosol. S-ethyl-L-cysteine β-lyase, encoded by NODE_109_length_82086_cov_13.291512_58.
- S-ethyl-L-cysteine → 2-aminoprop-2-enoate + ethanethiol in the cytosol. RXN-19561, no gene assigned.
- uridine746 in 23S rRNA ⇌ a pseudouridine746 in 23S rRNA in the cytosol. 23S rRNA pseudouridine746 synthase, encoded by (NODE_2_length_382724_cov_13.584793_221) or (NODE_23_length_161204_cov_13.972740_13).
- S-(4-oxo-2-methylpentan-2-yl)-L-cysteine + H2O → 4-methyl-4-sulfanylpentan-2-one + pyruvate + ammonium in the cytosol. S-(4-oxo-2-methylpentan-2-yl)-L-cysteine β-lyase, encoded by NODE_109_length_82086_cov_13.291512_58.